beta-Alanine metabolism - Escherichia coli O83:H1 NRG 857C (AIEC)
KEGG pathway eln00410
Organism: Escherichia coli O83:H1 NRG 857C (AIEC) (Prokaryotes > Bacteria > Enterobacteria > Escherichia)
The steps and any description are KEGG's general ones. This genome's genes are matched to them by orthology.
Class: Metabolism > Metabolism of other amino acids

## Reactions
Propenoyl-CoA <=> 3-Hydroxypropionyl-CoA. 3-Hydroxypropionyl-CoA <=> Propenoyl-CoA + H2O (R03045, EC 4.2.1.17). Catalysed by 3-hydroxyacyl-CoA dehydrogenase / enoyl-CoA hydratase / 3-hydroxybutyryl-CoA epimerase: fadJ (NRG857_11850); 3-hydroxyacyl-CoA dehydrogenase / enoyl-CoA hydratase / 3-hydroxybutyryl-CoA epimerase / enoyl-CoA isomerase: fadB (NRG857_19200).
beta-Alanine <=> 3-Oxopropanoate. beta-Alanine + 2-Oxoglutarate <=> 3-Oxopropanoate + L-Glutamate (R00908, EC 2.6.1.19). Catalysed by 4-aminobutyrate aminotransferase / (S)-3-amino-2-methylpropionate transaminase / 5-aminovalerate transaminase: NRG857_13030.
beta-Alanine => Pantothenate. ATP + (R)-Pantoate + beta-Alanine <=> AMP + Diphosphate + Pantothenate (R02473, EC 6.3.2.1). Catalysed by pantoate--beta-alanine ligase: panC (NRG857_00690).
L-Aspartate => beta-Alanine. L-Aspartate <=> beta-Alanine + CO2 (R00489, EC 4.1.1.11, 4.1.1.15). Catalysed by aspartate 1-decarboxylase: NRG857_00680; glutamate decarboxylase: NRG857_07375, NRG857_17475.
5,6-Dihydrouracil <=> Uracil. 5,6-Dihydrouracil + NAD+ <=> Uracil + NADH + H+ (R00977, EC 1.3.1.1). Catalysed by dihydropyrimidine dehydrogenase (NAD+) subunit PreT: NRG857_10900; dihydropyrimidine dehydrogenase (NAD+) subunit PreA: NRG857_10905.
5,6-Dihydrouracil <=> 3-Ureidopropionate. 5,6-Dihydrouracil + H2O <=> 3-Ureidopropionate (R02269, EC 3.5.2.2). Catalysed by dihydropyrimidinase: NRG857_14100.
4-Aminobutyraldehyde => 4-Aminobutanoate. 4-Aminobutyraldehyde + NAD+ + H2O <=> 4-Aminobutanoate + NADH + H+ (R02549, EC 1.2.1.19). Catalysed by aminobutyraldehyde dehydrogenase: NRG857_07130.

## Compounds on the reference map, across all species
Acetyl-CoA; L-Aspartate; Malonyl-CoA; beta-Alanine; Propanoyl-CoA; Uracil; L-Histidine; 3-Oxopropanoate; Spermidine; 4-Aminobutanoate; Malonate; Carnosine; 5,6-Dihydrouracil; 4-Aminobutyraldehyde; Spermine; Propynoate; Pantothenate; Propenoyl-CoA; 1,3-Diaminopropane; 3-Hydroxypropanoate; N-Acetyl-beta-alanine; beta-Alanyl-N(pi)-methyl-L-histidine; beta-Alanyl-CoA; 3-Ureidopropionate; D-4'-Phosphopantothenate; Quinolinate; beta-Alanyl-L-arginine; beta-Alanyl-L-lysine; 3-Aminopropanal; 3-Hydroxypropionyl-CoA; beta-Nitropropanoate; 3-Aminopropiononitrile

## Related pathways
Fatty acid biosynthesis; Pyrimidine metabolism; Alanine, aspartate and glutamate metabolism; Arginine and proline metabolism; Cyanoamino acid metabolism; Propanoate metabolism; Pantothenate and CoA biosynthesis
